Glycolysis / Gluconeogenesis in Eggerthella lenta DSM 2243
Subsystem of EMBL GEMs Eggerthella lenta DSM 2243, a genome-scale metabolic model of Eggerthella lenta DSM 2243. It holds 13 reactions and 15 genes.
The model file names no subsystems; reactions are grouped by the subsystem or pathway that their identifiers have in BiGG, VMH, KEGG or MetaCyc, so a group may be only a fragment of its pathway.

reaction | equation | compartment | EC | gene rule | PMID
Enolase | D-Glycerate 2-phosphate <-> H2O + Phosphoenolpyruvate | cytosol | 4.2.1.11 | WP_009609339.1 | -
Pyruvate kinase | ADP + H+ + Phosphoenolpyruvate -> ATP + Pyruvate | cytosol | 2.7.1.40 | pyk | -
L-lactate dehydrogenase | L-Lactate + NAD+ <-> H+ + NADH + Pyruvate | cytosol | 1.1.1.27 | WP_015761031.1 | -
Fructose-bisphosphate aldolase | D-Fructose 1,6-bisphosphate <-> Dihydroxyacetone phosphate + Glyceraldehyde 3-phosphate | cytosol | 4.1.2.13 | LUA64_RS13935 or WP_015760483.1 | -
Triose-phosphate isomerase | Dihydroxyacetone phosphate <-> Glyceraldehyde 3-phosphate | cytosol | 5.3.1.1 | tpiA or LUA64_RS08320 | -
Glyceraldehyde-3-phosphate dehydrogenase | Glyceraldehyde 3-phosphate + NAD+ + Phosphate <-> 3-Phospho-D-glyceroyl phosphate + H+ + NADH | cytosol | 1.2.1.59 | gap | -
Phosphoglycerate kinase | 3-Phospho-D-glycerate + ATP <-> 3-Phospho-D-glyceroyl phosphate + ADP | cytosol | 2.7.2.3 | LUA64_RS08320 | -
Fructose-bisphosphatase | D-Fructose 1,6-bisphosphate + H2O -> D-Fructose 6-phosphate + Phosphate | cytosol | 3.1.3.11 | WP_015760574.1 | -
Glucose 6 phosphate isomerase | Beta D glucose 6 phosphate <-> D-Fructose 6-phosphate | cytosol | 5.3.1.9 | LUA64_RS00705 | -
Glucose-6-phosphate isomerase | D-Glucose 6-phosphate <-> D-Fructose 6-phosphate | cytosol | 5.3.1.9 | LUA64_RS00705 | -
Phosphoglycerate mutase | D-Glycerate 2-phosphate <-> 3-Phospho-D-glycerate | cytosol | 5.4.2.12 | WP_015760082.1 or WP_015760784.1 or LUA64_RS11490 | -
Glucose-6-phosphate phosphatase | D-Glucose 6-phosphate + H2O -> D-Glucose + Phosphate | cytosol | 3.1.3.9 | WP_009306854.1 | -
Hexokinase (D-glucose:ATP) | ATP + D-Glucose -> ADP + D-Glucose 6-phosphate + H+ | cytosol | 2.7.1.2 | LUA64_RS10430 | -